One subsystem of CL_bin_27_pep (JianfengLiu1/Biohydrogen_GEMs_iMeta), a genome-scale metabolic model of an organism or community that the file does not name: 8 reactions and 2 genes.
The model file names no subsystems; reactions are grouped by the subsystem or pathway that their identifiers have in BiGG, VMH, KEGG or MetaCyc, so a group may be only a fragment of its pathway.

1. NADH hydratase
   H2O + NADH -> (R)-NADHX  (cytosol)
   Genes: CL_bin_27_GM000967 (can also be spontaneous)

2. NADHX epimerase
   Adenosine 5'-(3-{5-[(2S)-5-carbamoyl-2-hydroxy-3,4-dihydropyridin-1-yl]-5-deoxy-?-D-ribofuranosyl} dihydrogen diphosphate) <-> (R)-NADHX  (cytosol)
   Genes: CL_bin_27_GM001050

3. NADH hydratase
   H2O + NADH -> Adenosine 5'-(3-{5-[(2S)-5-carbamoyl-2-hydroxy-3,4-dihydropyridin-1-yl]-5-deoxy-?-D-ribofuranosyl} dihydrogen diphosphate)  (cytosol)
   Genes: CL_bin_27_GM000967 (can also be spontaneous)

4. NADHX dehydratase
   ADP + Adenosine 5'-(3-{5-[(2S)-5-carbamoyl-2-hydroxy-3,4-dihydropyridin-1-yl]-5-deoxy-?-D-ribofuranosyl} dihydrogen diphosphate) -> AMP + H+ + NADH + Phosphate  (cytosol)
   Genes: CL_bin_27_GM001050

5. NADPH hydratase
   H2O + NADPH -> (R)-NADPHX  (cytosol)
   Genes: CL_bin_27_GM000967 (can also be spontaneous)

6. NADPHX epimerase
   (R)-NADPHX <-> (S)-NADPHX  (cytosol)
   Genes: CL_bin_27_GM001050

7. NADPHX dehydratase
   ADP + (S)-NADPHX -> AMP + H+ + NADPH + Phosphate  (cytosol)
   Genes: CL_bin_27_GM001050

8. NADPH hydratase
   H2O + NADPH -> (S)-NADPHX  (cytosol)
   Genes: CL_bin_27_GM000967 (can also be spontaneous)

Genes: CL_bin_27_GM000967, CL_bin_27_GM001050

Subsystem: Metabolite Repair